# Cardiolipin Biosynthesis CL(10:0/11:0/20:0/i-20:0) (PW177805)

Organism: Homo sapiens
Category: Metabolic

## Summary
Cardiolipin (CL) is an important component of the inner mitochondrial membrane where it constitutes about 20% of the total lipid composition. It is essential for the optimal function of numerous enzymes that are involved in mitochondrial energy metabolism (Wikipedia). Cardiolipin biosynthesis occurs mainly in the mitochondria, but there also exists an alternative synthesis route for CDP-diacylglycerol that takes place in the endoplasmic reticulum. This second route may supplement this pathway. All membrane-localized enzymes are coloured dark green in the image. First, dihydroxyacetone phosphate (or glycerone phosphate) from glycolysis is used by the cytosolic enzyme glycerol-3-phosphate dehydrogenase [NAD(+)] to synthesize sn-glycerol 3-phosphate. Second, the mitochondrial outer membrane enzyme glycerol-3-phosphate acyltransferase esterifies an acyl-group to the sn-1 position of sn-glycerol 3-phosphate to form 1-acyl-sn-glycerol 3-phosphate (lysophosphatidic acid or LPA). Third, the enzyme 1-acyl-sn-glycerol-3-phosphate acyltransferase converts LPA into phosphatidic acid (PA or 1,2-diacyl-sn-glycerol 3-phosphate) by esterifying an acyl-group to the sn-2 position of the glycerol backbone. PA is then transferred to the inner mitochondrial membrane to continue cardiolipin synthesis. Fourth, magnesium-dependent phosphatidate cytidylyltransferase catalyzes the conversion of PA into CDP-diacylglycerol. Fifth, CDP-diacylglycerol--glycerol-3-phosphate 3-phosphatidyltransferase synthesizes phosphatidylglycerophosphate (PGP). Sixth, phosphatidylglycerophosphatase and protein-tyrosine phosphatase dephosphorylates PGP to form phosphatidylglycerol (PG). Last, cardiolipin synthase catalyzes the synthesis of cardiolipin by transferring a phosphatidyl group from a second CDP-diacylglycerol to PG. It requires a divalent metal cation cofactor.

## References
PMID 16678169, PMID 21173190, PMID 22409430, PMID 18238778